SRR9220304.asm1 (Gibbons-Lab/2021_microbiome_course_data): Alternate Carbon and Nitrogen source, Amines and Polyamines Metabolism
Organism: an organism or community that the file does not name
14 reactions and 3 genes.
The model file names no subsystems; reactions are grouped by the subsystem or pathway that their identifiers have in BiGG, VMH, KEGG or MetaCyc, so a group may be only a fragment of its pathway.

1. Betaine-aldehyde dehydrogenase, EC 1.2.1.8
   Betaine aldehyde + H2O + Nicotinamide adenine dinucleotide phosphate → Glycine betaine + 2 H+ + Nicotinamide adenine dinucleotide phosphate - reduced  (cytosol)
   Rhea 30067, 30068; KEGG R02566; MetaNetX MNXR96238

2. Creatinase
   Creatine cytosol + H2O → Sarcosine + Urea  (cytosol)

3. Sarcosine oxidase  tetrahydrofolate dependent
   O2 + Sarcosine + 5,6,7,8-Tetrahydrofolate → Glycine + Hydrogen peroxide + 5,10-Methylenetetrahydrofolate  (cytosol)

4. Carnitine 3 dehydrogenase
   L-Carnitine + Nicotinamide adenine dinucleotide → 3 dehydrocarnitine + H+ + Nicotinamide adenine dinucleotide - reduced  (cytosol)

5. 3 oxoacid CoA transferase  Succinyl CoA dehydrocarnitine
   3 dehydrocarnitine + Succinyl-CoA → 3 dehydrocarnitine coenzyme A + Succinate  (cytosol)

6. Glycine betaine CoA C acetyltransferase
   Coenzyme A + 3 dehydrocarnitine coenzyme A ⇌ Acetyl-CoA + Glycine betaine coenzyme A  (cytosol)

7. Glycine betaine CoA thioesterase
   Glycine betaine coenzyme A + H2O → Coenzyme A + Glycine betaine + H+  (cytosol)

8. Creatinine iminohydrolase
   Creatinine + H2O + H+ → N Methylhydantoin + Ammonium  (cytosol)
   Genes: k141_37_123

9. N methylhydantoinase  ATP hydrolysing
   ATP + 2 H2O + N Methylhydantoin → N Carbamoylsarcosine + ADP + 2 H+ + Phosphate  (cytosol)

10. N carbamoylsarcosine amidohydrolase
   N Carbamoylsarcosine + H2O + 2 H+ → CO2 + Ammonium + Sarcosine  (cytosol)

11. Gamma glutamyl delta amino valeric acid hydrolase
   Gamma glutamyl gamma delta Aminovalerate acid + H2O → 5-Aminopentanoate + L-Glutamate  (cytosol)
   Genes: k141_46_157

12. Gamma glutamyl cadaverine synthase
   1,5-Diaminopentane + ATP + L-Glutamate → ADP + Gamma glutamyl cadaverine synthase + H+ + Phosphate  (cytosol)
   Genes: k141_24_11

13. Gamma glutamyl cadaverine oxidase
   Gamma glutamyl cadaverine synthase + H2O + O2 → Gamma glutamyl delta Aminopentanal + Hydrogen peroxide + Ammonium  (cytosol)

14. Gamma glutamyl delta aminovalerate dehydrogenase
   Gamma glutamyl delta Aminopentanal + H2O + Nicotinamide adenine dinucleotide ⇌ Gamma glutamyl gamma delta Aminovalerate acid + 2 H+ + Nicotinamide adenine dinucleotide - reduced  (cytosol)

Genes: k141_37_123, k141_46_157, k141_24_11